Cardiolipin Biosynthesis CL(20:3(11Z,14Z,17Z)/18:0/22:5(4Z,7Z,10Z,13Z,16Z)/22:6(4Z,7Z,10Z,13Z,16Z,19Z)) (SMP0238507)

Organism: Homo sapiens
Category: Metabolite Pathway / Metabolic

Description
Cardiolipin (CL) is an important component of the inner mitochondrial membrane where it constitutes about 20% of the total lipid composition. It is essential for the optimal function of numerous enzymes that are involved in mitochondrial energy metabolism (Wikipedia). Cardiolipin biosynthesis occurs mainly in the mitochondria, but there also exists an alternative synthesis route for CDP-diacylglycerol that takes place in the endoplasmic reticulum. This second route may supplement this pathway. All membrane-localized enzymes are coloured dark green in the image. First, dihydroxyacetone phosphate (or glycerone phosphate) from glycolysis is used by the cytosolic enzyme glycerol-3-phosphate dehydrogenase [NAD(+)] to synthesize sn-glycerol 3-phosphate. Second, the mitochondrial outer membrane enzyme glycerol-3-phosphate acyltransferase esterifies an acyl-group to the sn-1 position of sn-glycerol 3-phosphate to form 1-acyl-sn-glycerol 3-phosphate (lysophosphatidic acid or LPA). Third, the enzyme 1-acyl-sn-glycerol-3-phosphate acyltransferase converts LPA into phosphatidic acid (PA or 1,2-diacyl-sn-glycerol 3-phosphate) by esterifying an acyl-group to the sn-2 position of the glycerol backbone. PA is then transferred to the inner mitochondrial membrane to continue cardiolipin synthesis. Fourth, magnesium-dependent phosphatidate cytidylyltransferase catalyzes the conversion of PA into CDP-diacylglycerol. Fifth, CDP-diacylglycerol--glycerol-3-phosphate 3-phosphatidyltransferase synthesizes phosphatidylglycerophosphate (PGP). Sixth, phosphatidylglycerophosphatase and protein-tyrosine phosphatase dephosphorylates PGP to form phosphatidylglycerol (PG). Last, cardiolipin synthase catalyzes the synthesis of cardiolipin by transferring a phosphatidyl group from a second CDP-diacylglycerol to PG. It requires a divalent metal cation cofactor.

Reactions among these elements
1. Dihydroxyacetone phosphate + NADH => Glycerol 3-phosphate + NAD; enzyme: Glycerol-3-phosphate dehydrogenase [NAD(+)], cytoplasmic (GPD1)

Proteins
Glycerol-3-phosphate dehydrogenase [NAD(+)], cytoplasmic (GPD1, P21695); 1-Acyl-sn-glycerol-3-phosphate acyltransferase epsilon (AGPAT5, Q9NUQ2); Phosphatidate cytidylyltransferase 2 (CDS2, O95674); CDP-diacylglycerol--glycerol-3-phosphate 3-phosphatidyltransferase, mitochondrial (PGS1, Q32NB8); Phosphatidylglycerophosphatase and protein-tyrosine phosphatase 1 (PTPMT1, Q8WUK0); Cardiolipin synthase (CRLS1, Q9UJA2); Glycerol-3-phosphate acyltransferase

Genes in the diagram
GPAM

Metabolites
CDP-DG(22:5(4Z,7Z,10Z,13Z,16Z)/22:6(4Z,7Z,10Z,13Z,16Z,19Z)); Coenzyme A; Cytidine monophosphate; Cytidine triphosphate; Dihydroxyacetone phosphate; Eicosatrienoyl-CoA; Glycerol 3-phosphate; Hydrogen Ion; NAD; NADH; PG(16:0/16:0); Phosphate; Pyrophosphate; Stearoyl-CoA; Water

References
PMID 16678169, PMID 21173190, PMID 22409430, PMID 18238778, PMID 16460752, PMID 24549054, PMID 7772607, PMID 14702039, PMID 17974005